Galactose metabolism in Ralstonia pickettii (strain 12D)
Subsystem of Path2Models BMID000000141290, a genome-scale metabolic model of Ralstonia pickettii (strain 12D). It holds 15 reactions and 17 genes.
The model assigns no subsystems; reactions are grouped by the KEGG pathway of their KEGG reaction, so a group may be only a fragment of its pathway. Arrows are two-way because the pipeline did not curate directions.

- alpha-D-glucose 6-phosphate(2-) ⇌ alpha-D-glucose 1-phosphate(2-) in the intracellular. alpha-D-Glucose 1-phosphate 1,6-phosphomutase (EC 5.4.2.10, 5.4.2.2, 5.4.2.5, 5.4.2.6, 5.4.2.8), encoded by Rpic12D_0600 or MetaCyc_GH9Y_603_MONOMER. KEGG R00959.
- H(+) + diphosphate(3-) + UDP-D-glucose(2-) ⇌ H(+) + UTP (3-) + alpha-D-glucose 1-phosphate(2-) in the intracellular. UTP:alpha-D-glucose-1-phosphate uridylyltransferase (EC 2.7.7.9), encoded by Rpic12D_2049 or Rpic12D_3899 or MetaCyc_GH9Y_3961_MONOMER or MetaCyc_GH9Y_2087_MONOMER. KEGG R00289.
- alpha-D-galactose 1-phosphate(2-) + UDP-D-glucose(2-) ⇌ alpha-D-glucose 1-phosphate(2-) + UDP-alpha-D-galactose in the intracellular. UDP-glucose:alpha-D-galactose-1-phosphate uridylyltransferase (EC 2.7.7.12), no gene assigned. KEGG R00955.
- UDP-D-glucose(2-) ⇌ UDP-alpha-D-galactose in the intracellular. UDP-glucose 4-epimerase (EC 5.1.3.2), encoded by Rpic12D_4345 or MetaCyc_GH9Y_4408_MONOMER. KEGG R00291.
- UDP-alpha-D-galactose ⇌ UDP-alpha-D-galactofuranose in the intracellular. UDP-D-galactopyranose furanomutase (EC 5.4.99.9), no gene assigned. KEGG R00505.
- 2 H(+) + D-tagatose 1,6-bisphosphate + UDP ⇌ UTP (3-) + D-tagatofuranose 6-phosphate(2-) in the intracellular. UTP:D-Tagatose 6-phosphate 1-phosphotransferase (EC 2.7.1.11), encoded by Rpic12D_4520. KEGG R03238.
- H(+) + D-tagatose 1,6-bisphosphate + ADP ⇌ ATP + D-tagatofuranose 6-phosphate(2-) in the intracellular. ATP:D-tagatose-6-phosphate 1-phosphotransferase (EC 2.7.1.11, 2.7.1.144, 2.7.1.145, 2.7.1.56), encoded by Rpic12D_4520. KEGG R03236.
- 2 H(+) + D-tagatose 1,6-bisphosphate + CDP ⇌ CTP(3-) + D-tagatofuranose 6-phosphate(2-) in the intracellular. CTP:D-Tagatose 6-phosphate 1-phosphotransferase (EC 2.7.1.11), encoded by Rpic12D_4520. KEGG R03237.
- 2 H(+) + D-tagatose 1,6-bisphosphate + IDP ⇌ ITP(3-) + D-tagatofuranose 6-phosphate(2-) in the intracellular. ITP:D-Tagatose 6-phosphate 1-phosphotransferase (EC 2.7.1.11), encoded by Rpic12D_4520. KEGG R03239.
- H(+) + alpha-D-glucose 6-phosphate(2-) + ADP ⇌ ATP + alpha-D-glucose in the intracellular. ATP:alpha-D-glucose 6-phosphotransferase (EC 2.7.1.1, 2.7.1.2), encoded by Rpic12D_3788. KEGG R01786.
- H2O + alpha-D-glucose 6-phosphate(2-) ⇌ phosphate + alpha-D-glucose in the intracellular. alpha-D-Glucose 6-phosphate phosphohydrolase (EC 3.1.3.9), encoded by Rpic12D_3788. KEGG R01788.
- pyruvate + D-glyceraldehyde 3-phosphate ⇌ 6-phosphonato-2-dehydro-3-deoxy-D-galactate(3-) in the intracellular. 2-dehydro-3-deoxy-D-galactonate-6-phosphate D-glyceraldehyde-3-phosphate-lyase (pyruvate-forming) (EC 4.1.2.21), encoded by Rpic12D_2581 or MetaCyc_GH9Y_2622_MONOMER. KEGG R01064.
- H(+) + ADP + 6-phosphonato-2-dehydro-3-deoxy-D-galactate(3-) ⇌ 2-dehydro-3-deoxy-D-galactonate + ATP in the intracellular. ATP:2-dehydro-3-deoxy-galactonokinase (EC 2.7.1.58), encoded by Rpic12D_2588 or MetaCyc_GH9Y_2629_MONOMER. KEGG R03387.
- D-galactonate ⇌ 2-dehydro-3-deoxy-D-galactonate + H2O in the intracellular. D-Galactonate hydro-lyase (EC 4.2.1.6), encoded by Rpic12D_2580 or MetaCyc_GH9Y_2621_MONOMER. KEGG R03033.
- sucrose + H2O ⇌ beta-D-fructofuranose + D-glucopyranose in the intracellular. sucrose glucohydrolase (EC 3.2.1.10, 3.2.1.20, 3.2.1.26, 3.2.1.48), encoded by Rpic12D_1013. KEGG R00801, R06087.